Biotin metabolism in an organism or community that the file does not name
Subsystem of Escherichia_50 (cgj-tang/MAMBO_MCMC_run), a genome-scale metabolic model of an organism or community that the file does not name. It holds 5 reactions and 7 genes.
The model file names no subsystems; reactions are grouped by the subsystem or pathway that their identifiers have in BiGG, VMH, KEGG or MetaCyc, so a group may be only a fragment of its pathway.

- NADPH + H+ + d-biotin d-sulfoxide <-> H2O + NADP + BIOT in the cytosol_0. Biotin sulfoxide reductase, encoded by kb|g.3211.peg.3534.
- L-Alanine + H+ + Pimeloyl-CoA -> CoA + CO2 + 8-Amino-7-oxononanoate in the cytosol_0. 6-Carboxyhexanoyl-CoA:L-alanine C-carboxyhexanoyltransferase (EC 2.3.1.47), encoded by (kb|g.3211.peg.5138) or (kb|g.3211.peg.1711).
- S-Adenosyl-L-methionine + 8-Amino-7-oxononanoate <-> 7-8-Diaminononanoate + S-Adenosyl-4-methylthio-2-oxobutanoate in the cytosol_0. S-Adenosyl-L-methionine:8-amino-7-oxononanoate aminotransferase (EC 2.6.1.62), encoded by kb|g.3211.peg.1497.
- ATP + CO2 + 7-8-Diaminononanoate -> ADP + Phosphate + 3 H+ + Dethiobiotin in the cytosol_0. 7,8-Diaminononanoate:carbon-dioxide cyclo-ligase (EC 6.3.3.3), encoded by (kb|g.3211.peg.4689) or (kb|g.3211.peg.1347).
- PPi + Biotinyl-5-AMP -> ATP + H+ + BIOT in the cytosol_0. Biotin:CoA ligase (AMP-forming) (EC 6.2.1.11, 6.3.4.10, 6.3.4.11), encoded by kb|g.3211.peg.3356.